Amino acids and related molecules in an organism or community that the file does not name
Subsystem of bin_7_metaspades (gzampieri/coco_paper), a genome-scale metabolic model of an organism or community that the file does not name. It holds 8 reactions and 5 genes.
The model file names no subsystems; reactions are grouped by the subsystem or pathway that their identifiers have in BiGG, VMH, KEGG or MetaCyc, so a group may be only a fragment of its pathway.

- (R)-2,3-Dihydroxy-3-methylpentanoate -> H2O + R 2 Oxo 3 methylpentanoate in the cytosol. Dihydroxy acid dehydratase  2 3 dihydroxy 3 methylpentanoate, encoded by bin_7_metaspades__21_11.
- H2O + L-Isoleucine + Nicotinamide adenine dinucleotide <-> H+ + Nicotinamide adenine dinucleotide - reduced + Ammonium + R 2 Oxo 3 methylpentanoate in the cytosol. Isoleucine dehydrogenase (EC 1.4.1.20, 1.4.1.9), no gene assigned.
- L-Glutamine + 5-[(5-phospho-1-deoxyribulos-1-ylamino)methylideneamino]-1-(5-phosphoribosyl)imidazole-4-carboxamide -> 5-Amino-1-(5-Phospho-D-ribosyl)imidazole-4-carboxamide + D-erythro-1-(Imidazol-4-yl)glycerol 3-phosphate + L-Glutamate + 2 H+ in the cytosol. Imidazole glycerol 3 phosphate synthase (EC 2.4.2.-, 4.1.3.-, 4.3.2.), encoded by bin_7_metaspades__7_39.
- D-erythro-1-(Imidazol-4-yl)glycerol 3-phosphate + H+ -> H2O + 3-(Imidazol-4-yl)-2-oxopropyl phosphate in the cytosol. Imidazoleglycerol phosphate dehydratase (EC 4.2.1.19), encoded by bin_7_metaspades__1_305.
- L-Glutamate + 3-(Imidazol-4-yl)-2-oxopropyl phosphate -> 2-Oxoglutarate + H+ + L-Histidinol phosphate in the cytosol. Histidinol phosphate transaminase (EC 2.6.1.9), encoded by bin_7_metaspades__2_29.
- 2-Oxoglutarate + L Ornithine -> L-Glutamate + L-Glutamate 5-semialdehyde in the cytosol. Ornithine transaminase (EC 2.6.1.13), no gene assigned.
- Carbamoyl phosphate + L Ornithine <-> L-Citrulline + H+ + Phosphate in the cytosol. Ornithine carbamoyltransferase (EC 2.1.3.3), encoded by bin_7_metaspades__1_47.
- O-Succinyl-L-homoserine + Methanethiol -> H+ + L-Methionine + Succinate in the cytosol. O succinylhomoserine lyase  methanethiol (EC 4.2.99.9), no gene assigned.

Genes: bin_7_metaspades__21_11, bin_7_metaspades__2_29, bin_7_metaspades__7_39, bin_7_metaspades__1_305, bin_7_metaspades__1_47